Purine metabolism in Cryptobacterium curtum DSM 15641
Subsystem of KBase model GCF_000023845.1, a genome-scale metabolic model of Cryptobacterium curtum DSM 15641. It holds 43 reactions and 23 genes.
The model file names no subsystems; reactions are grouped by the subsystem or pathway that their identifiers have in BiGG, VMH, KEGG or MetaCyc, so a group may be only a fragment of its pathway.

1. inosine:phosphate alpha-D-ribosyltransferase (rxn01358_c0), EC 2.4.2.1, 2.4.2.15
   Phosphate + Inosine <-> HYXN + Ribose 1-phosphate  (cytosol)
   Genes: CCUR_RS04395
   KEGG R01863

2. IMP:diphosphate phospho-D-ribosyltransferase (rxn00836_c0), EC 2.4.2.8
   PRPP + HYXN -> PPi + H+ + IMP  (cytosol)
   Genes: CCUR_RS01065
   KEGG R01132

3. IMP:L-aspartate ligase (GDP-forming) (rxn00838_c0), EC 6.3.4.4
   GTP + L-Aspartate + IMP -> Phosphate + GDP + 2 H+ + Adenylosuccinate  (cytosol)
   Genes: CCUR_RS05720
   KEGG R01135

4. N6-(1,2-dicarboxyethyl)AMP AMP-lyase (fumarate-forming) (rxn00800_c0), EC 4.3.2.2
   Adenylosuccinate <-> AMP + Fumarate  (cytosol)
   Genes: CCUR_RS00630
   KEGG R01083

5. 1-(5'-Phosphoribosyl)-5-amino-4-(N-succinocarboxamide)-imidazole AMP-lyase (rxn03136_c0), EC 4.3.2.2
   SAICAR <-> H+ + Fumarate + AICAR  (cytosol)
   Genes: CCUR_RS00630
   KEGG R04559

6. 10-Formyltetrahydrofolate:5'-phosphoribosyl-5-amino-4-imidazolecarboxamide formyltransferase (rxn03137_c0), EC 2.1.2.3
   10-Formyltetrahydrofolate + AICAR <-> Tetrahydrofolate + FAICAR  (cytosol)
   Genes: CCUR_RS02105
   KEGG R04560

7. 10-Formyltetrahydrofolate:5'-phosphoribosylglycinamide formyltransferase (rxn03004_c0), EC 2.1.2.2
   10-Formyltetrahydrofolate + GAR <-> H+ + Tetrahydrofolate + N-Formyl-GAR  (cytosol)
   Genes: CCUR_RS02095
   KEGG R04325

8. 5'-Phosphoribosylformylglycinamide:L-glutamine amido-ligase (ADP-forming) (rxn03084_c0), EC 6.3.5.3
   H2O + ATP + L-Glutamine + N-Formyl-GAR -> ADP + Phosphate + L-Glutamate + H+ + 5'-Phosphoribosylformylglycinamidine  (cytosol)
   Genes: CCUR_RS06820
   KEGG R04463

9. 2-(Formamido)-N1-(5-phosphoribosyl)acetamidine cyclo-ligase (ADP-forming) (rxn02937_c0), EC 6.3.3.1
   ATP + 5'-Phosphoribosylformylglycinamidine -> ADP + Phosphate + H+ + AIR  (cytosol)
   KEGG R04208

10. IMP 1,2-hydrolase (decyclizing) (rxn00832_c0), EC 2.1.2.3, 3.5.4.10
   H2O + IMP <-> FAICAR  (cytosol)
   Genes: CCUR_RS02105
   KEGG R01127

11. IMP:NAD+ oxidoreductase (rxn00834_c0), EC 1.1.1.205
   H2O + NAD + IMP <-> NADH + H+ + XMP  (cytosol)
   Genes: CCUR_RS00885
   KEGG R01130

12. Xanthosine-5'-phosphate:L-glutamine amido-ligase (AMP-forming) (rxn00917_c0), EC 6.3.5.2
   H2O + ATP + L-Glutamine + XMP -> PPi + AMP + L-Glutamate + 3 H+ + GMP  (cytosol)
   Genes: CCUR_RS05075
   KEGG R01231

13. ATP:GMP phosphotransferase (rxn00239_c0), EC 2.7.4.8
   ATP + H+ + GMP <-> ADP + GDP  (cytosol)
   Genes: CCUR_RS03865
   KEGG R00332

14. Inosine ribohydrolase (rxn01299_c0), EC 3.2.2.1, 3.2.2.2, 3.2.2.8
   H2O + Inosine <-> D-Ribose + HYXN  (cytosol)
   Genes: CCUR_RS02195
   KEGG R01770

15. Adenosine ribohydrolase (rxn00927_c0), EC 3.2.2.1, 3.2.2.7, 3.2.2.8
   H2O + Adenosine <-> D-Ribose + Adenine  (cytosol)
   Genes: CCUR_RS02195
   KEGG R01245

16. Xanthosine ribohydrolase (rxn01545_c0), EC 3.2.2.1, 3.2.2.8
   H2O + Xanthosine <-> D-Ribose + XAN  (cytosol)
   Genes: CCUR_RS02195
   KEGG R02143

17. Guanosine ribohydrolase (rxn01226_c0), EC 3.2.2.1, 3.2.2.8
   H2O + Guanosine <-> D-Ribose + Guanine  (cytosol)
   Genes: CCUR_RS02195
   KEGG R01677

18. guanosine:phosphate alpha-D-ribosyltransferase (rxn01548_c0), EC 2.4.2.1, 2.4.2.15
   Phosphate + Guanosine <-> Guanine + Ribose 1-phosphate  (cytosol)
   Genes: CCUR_RS04395
   KEGG R02147

19. GMP:diphosphate 5-phospho-alpha-D-ribosyltransferase (rxn00915_c0), EC 2.4.2.22, 2.4.2.7, 2.4.2.8
   PRPP + Guanine -> PPi + H+ + GMP  (cytosol)
   Genes: CCUR_RS01065
   KEGG R01229

20. Deoxyguanosine:orthophosphate ribosyltransferase (rxn01446_c0), EC 2.4.2.1, 2.4.2.4
   Phosphate + Deoxyguanosine <-> Guanine + deoxyribose-1-phosphate  (cytosol)
   Genes: CCUR_RS04395
   KEGG R01969

21. Deoxyadenosine:orthophosphate ribosyltransferase (rxn01859_c0), EC 2.4.2.1
   Phosphate + Deoxyadenosine <-> Adenine + deoxyribose-1-phosphate  (cytosol)
   Genes: CCUR_RS04395
   KEGG R02557

22. AMP:diphosphate phospho-D-ribosyltransferase (rxn00139_c0), EC 2.4.2.7, 2.4.2.8
   PRPP + Adenine -> PPi + AMP + H+  (cytosol)
   Genes: CCUR_RS06745
   KEGG R00190

23. Adenosine:phosphate alpha-D-ribosyltransferase (rxn01138_c0), EC 2.4.2.1
   Phosphate + Adenosine <-> Adenine + Ribose 1-phosphate  (cytosol)
   Genes: CCUR_RS04395
   KEGG R01561

24. Xanthosine:orthophosphate ribosyltransferase (rxn01649_c0), EC 2.4.2.-, 2.4.2.1
   Phosphate + Xanthosine <-> XAN + Ribose 1-phosphate  (cytosol)
   Genes: CCUR_RS04395
   KEGG R02297

25. XMP:pyrophosphate phosphoribosyltransferase (rxn01544_c0), EC 2.4.2.22, 2.4.2.8
   PRPP + XAN -> PPi + H+ + XMP  (cytosol)
   Genes: CCUR_RS01065
   KEGG R02142

26. Deoxyinosine:orthophosphate ribosyltransferase (rxn01985_c0), EC 2.4.2.1, 2.4.2.4
   Phosphate + Deoxyinosine <-> HYXN + deoxyribose-1-phosphate  (cytosol)
   Genes: CCUR_RS04395
   KEGG R02748

27. ATP:AMP phosphotransferase (rxn00097_c0), EC 2.7.4.3
   ATP + AMP + H+ <-> 2 ADP  (cytosol)
   Genes: CCUR_RS04830
   KEGG R00127

28. 1-(5-Phospho-D-ribosyl)-5-amino-4-imidazolecarboxylate carboxy-lyase (rxn02938_c0), EC 4.1.1.21
   H+ + 5'-Phosphoribosyl-4-carboxy-5-aminoimidazole -> CO2 + AIR  (cytosol)
   Genes: CCUR_RS01235 or CCUR_RS01235
   KEGG R04209

29. 2'-Deoxyguanosine 5'-triphosphate:oxydized-thioredoxin 2'-oxidoreductase (rxn05234_c0), EC 1.17.4.2
   GTP + trdrd -> H2O + dGTP + trdox  (cytosol)
   Genes: CCUR_RS01200
   KEGG R02020

30. dGTP triphosphohydrolase (rxn01352_c0), EC 3.1.5.1
   H2O + dGTP <-> Deoxyguanosine + Triphosphate  (cytosol)
   Genes: CCUR_RS00780 and CCUR_RS03455
   KEGG R01856

31. ATP:dGDP phosphotransferase (rxn01353_c0), EC 2.7.4.6
   ATP + dGDP <-> ADP + dGTP  (cytosol)
   Genes: CCUR_RS03000
   KEGG R01857

32. rxn04457 (rxn04457_c0)
   5-Hydroxy-2-oxo-4-ureido-2,5-dihydro-1H-imidazole-5-carboxylate -> CO2 + (R)-Allantoin  (cytosol)
   KEGG R06605

33. 5-phosphoribosylamine:diphosphate phospho-alpha-D-ribosyltransferase (glutamate-amidating) (rxn00790_c0), EC 2.4.2.14
   H2O + L-Glutamine + PRPP -> PPi + L-Glutamate + H+ + 5-Phosphoribosylamine  (cytosol)
   Genes: CCUR_RS02085
   KEGG R01072

34. 5-Phospho-D-ribosylamine:glycine ligase (ADP-forming) (rxn02895_c0), EC 6.3.4.13
   ATP + Glycine + 5-Phosphoribosylamine -> ADP + Phosphate + H+ + GAR  (cytosol)
   Genes: CCUR_RS05715
   KEGG R04144

35. ATP:GDP phosphotransferase (rxn00237_c0), EC 2.7.4.6
   ATP + GDP <-> ADP + GTP  (cytosol)
   Genes: CCUR_RS03000
   KEGG R00330

36. ATP:(d)GMP phosphotransferase (rxn01509_c0), EC 2.7.4.12, 2.7.4.8
   ATP + H+ + dGMP <-> ADP + dGDP  (cytosol)
   Genes: CCUR_RS03865
   KEGG R02090

37. 1-(5-Phosphoribosyl)-5-amino-4-carboxyimidazole:L-aspartate ligase (ADP-forming) (rxn03147_c0), EC 6.3.2.6
   ATP + L-Aspartate + 5'-Phosphoribosyl-4-carboxy-5-aminoimidazole -> ADP + Phosphate + H+ + SAICAR  (cytosol)
   Genes: CCUR_RS05805
   KEGG R04591

38. ATP:IDP phosphotransferase (rxn00515_c0), EC 2.7.4.6
   ATP + IDP <-> ADP + ITP  (cytosol)
   Genes: CCUR_RS03000
   KEGG R00722

39. ATP:GTP 3'-diphosphotransferase (rxn00303_c0), EC 2.7.6.5
   ATP + GTP <-> AMP + 2 H+ + Guanosine 5'-triphosphate,3'-diphosphate  (cytosol)
   Genes: CCUR_RS01990
   KEGG R00429

40. ATP:dAMP phosphotransferase (rxn01127_c0), EC 2.7.4.11, 2.7.4.3
   ATP + H+ + dAMP <-> ADP + dADP  (cytosol)
   Genes: CCUR_RS04830
   KEGG R01547

41. ATP:dADP phosphotransferase (rxn00839_c0), EC 2.7.4.6
   ATP + dADP <-> ADP + dATP  (cytosol)
   Genes: CCUR_RS03000
   KEGG R01137

42. ATP:carbamate phosphotransferase (rxn00114_c0), EC 2.7.2.2
   ATP + CO2 + NH3 <-> ADP + 2 H+ + Carbamoylphosphate  (cytosol)
   Genes: CCUR_RS03250
   KEGG R00150

43. 2'-Deoxyadenosine 5'-triphosphate:oxydized-thioredoxin 2'-oxidoreductase (rxn05232_c0), EC 1.17.4.2
   ATP + trdrd -> H2O + dATP + trdox  (cytosol)
   Genes: CCUR_RS01200
   KEGG R02014

Genes: CCUR_RS01065, CCUR_RS04395, CCUR_RS00630, CCUR_RS04830, CCUR_RS01235, CCUR_RS05075, CCUR_RS01200, CCUR_RS02195, CCUR_RS06745, CCUR_RS02085, CCUR_RS03000, CCUR_RS05720, CCUR_RS00780, CCUR_RS03455, CCUR_RS03865, CCUR_RS05805, CCUR_RS02105, CCUR_RS05715, CCUR_RS01990, CCUR_RS00885, CCUR_RS06820, CCUR_RS03250, CCUR_RS02095